Pentose and glucuronate interconversions in Lactobacillus gasseri
Subsystem of Lactobacillus gasseri 224-1 (Tjmoutinho/Lactobacillus), a genome-scale metabolic model of Lactobacillus gasseri. It holds 8 reactions and 9 genes.
The model file names no subsystems; reactions are grouped by the subsystem or pathway that their identifiers have in BiGG, VMH, KEGG or MetaCyc, so a group may be only a fragment of its pathway.

reaction | equation | compartment | EC | gene rule | PMID
rxn04082_c: L-ribulose-5-phosphate 4-epimerase | L-ribulose-5-phosphate <-> D-Xylulose5-phosphate | cytosol | 5.1.3.4 | 679196_._3_._peg_._1066 | -
rxn01044_c: D-xylose aldose-ketose-isomerase | Xylose <-> D-Lyxulose | cytosol | 5.3.1.5 | 679196_._3_._peg_._918 | -
rxn00213_c: UTP:alpha-D-glucose-1-phosphate uridylyltransferase | UTP + Glucose-1-phosphate <-> PPi + UDP-glucose | cytosol | 2.7.7.9 | 679196_._3_._peg_._303 | -
rxn05122_c: rxn05122 | H2O + Digalacturonate <-> 2 D-Galacturonate | cytosol | 3.2.1.67 | 679196_._3_._peg_._1872 | -
rxn02321_c: L-ribulose-5-phosphate 3-epimerase | L-ribulose-5-phosphate <-> L-Xylulose 5-phosphate | cytosol | 5.-.-.-, 5.1.3.1, 5.1.3.22 | 679196_._3_._peg_._777 or 679196_._3_._peg_._778 | -
rxn01291_c: L-Arabitol:NADP+ 1-oxidoreductase | NADP + L-Lyxitol <-> NADPH + H+ + L-Arabinose | cytosol | 1.1.1.21 | 679196_._3_._peg_._496 | -
rxn01292_c: L-Arabinose aldose-ketose-isomerase | L-Arabinose <-> L-Ribulose | cytosol | 5.3.1.4 | 679196_._3_._peg_._912 | -
rxn01308_c: L-xylulose 1-phosphate glycolaldehyde-lyase (glycerone-phosphate-forming) | L-Xylulose 1-phosphate <-> Glycerone-phosphate + Glycolaldehyde | cytosol | 4.1.2.19 | 679196_._3_._peg_._320 | -